Streptomycin biosynthesis in Yersinia pseudotuberculosis serotype I (strain IP32953)
Subsystem of Path2Models BMID000000141661, a genome-scale metabolic model of Yersinia pseudotuberculosis serotype I (strain IP32953). It holds 6 reactions and 6 genes.
The model assigns no subsystems; reactions are grouped by the KEGG pathway of their KEGG reaction, so a group may be only a fragment of its pathway. Arrows are two-way because the pipeline did not curate directions.

1. ATP:D-glucose 6-phosphotransferase, EC 2.7.1.1, 2.7.1.2
   H(+) + beta-D-glucose 6-phosphate(2-) + ADP <=> ATP + D-glucopyranose  (intracellular)
   Genes: YPTB2700

2. 1D-myo-Inositol 3-phosphate phosphohydrolase, EC 3.1.3.25
   H2O + 1D-myo-inositol 3-phosphate(2-) <=> myo-inositol + phosphate  (intracellular)
   Genes: YPTB2862

3. myo-Inositol:NAD+ 2-oxidoreductase, EC 1.1.1.18
   H(+) + NADH(2-) + 2,4,6/3,5-pentahydroxycyclohexanone <=> myo-inositol + NAD(+)  (intracellular)
   Genes: YPTB1073

4. dTDPglucose 4,6-hydro-lyase, EC 4.2.1.46
   H2O + dTDP-4-dehydro-6-deoxy-alpha-D-glucose <=> dTDP-alpha-D-glucose  (intracellular)
   Genes: YPTB0172

5. dTTP:alpha-D-glucose-1-phosphate thymidylyltransferase, EC 2.7.7.24, 2.7.7.33
   H(+) + diphosphate(3-) + dTDP-alpha-D-glucose <=> H(+) + dTTP(3-) + alpha-D-glucose 1-phosphate(2-)  (intracellular)
   Genes: YPTB0173

6. alpha-D-Glucose 1-phosphate 1,6-phosphomutase, EC 5.4.2.2, 5.4.2.5
   beta-D-glucose 6-phosphate(2-) <=> alpha-D-glucose 1-phosphate(2-)  (intracellular)
   Genes: YPTB2923